# Carbon metabolism - Planococcus plakortidis
KEGG pathway ppla01200
Organism: Planococcus plakortidis (Prokaryotes > Bacteria > Bacilli > Planococcus)
Derived from the reference map by orthology, which does not show that the pathway is active here.
Class: Pathway map

Carbon metabolism is the most basic aspect of life. This map presents an overall view of central carbon metabolism, where the number of carbons is shown for each compound denoted by a circle, excluding a cofactor (CoA, CoM, THF, or THMPT) that is replaced by an asterisk. The map contains carbon utilization pathways of glycolysis (map00010), pentose phosphate pathway (map00030), and citrate cycle (map00020), and six known carbon fixation pathways (map00710 and map00720) as well as some pathways of methane metabolism (map00680). The six carbon fixation pathways are: (1) reductive pentose phosphate cycle (Calvin cycle) in plants and cyanobacteria that perform oxygenic photosynthesis, (2) reductive citrate cycle in photosynthetic green sulfur bacteria and some chemolithoautotrophs, (3) 3-hydroxypropionate bi-cycle in photosynthetic green nonsulfur bacteria, two variants of 4-hydroxybutyrate pathways in Crenarchaeota called (4) hydroxypropionate-hydroxybutyrate cycle and (5) dicarboxylate-hydroxybutyrate cycle, and (6) reductive acetyl-CoA pathway in methanogenic bacteria.

## Glycolysis (Embden-Meyerhof pathway), glucose => pyruvate (module M00001, complete in this genome)
Step 1: alpha-D-Glucose => alpha-D-Glucose 6-phosphate. ATP + alpha-D-Glucose <=> ADP + alpha-D-Glucose 6-phosphate (R01786, EC 2.7.1.2). Catalysed by glucokinase: BBI15_00095.
Step 2: alpha-D-Glucose 6-phosphate <=> D-Fructose 6-phosphate (R13199, EC 5.3.1.9). Catalysed by glucose-6-phosphate isomerase: BBI15_00125.
Step 3: D-Fructose 6-phosphate => D-Fructose 1,6-bisphosphate. ATP + D-Fructose 6-phosphate <=> ADP + D-Fructose 1,6-bisphosphate (R00756, EC 2.7.1.11). Catalysed by 6-phosphofructokinase 1: BBI15_02265.
Step 4: D-Fructose 1,6-bisphosphate <=> Glycerone phosphate + D-Glyceraldehyde 3-phosphate (R01068, EC 4.1.2.13). Catalysed by fructose-bisphosphate aldolase, class I: BBI15_16040; fructose-bisphosphate aldolase, class II: BBI15_08295.
Step 5: Glycerone phosphate <=> D-Glyceraldehyde 3-phosphate. D-Glyceraldehyde 3-phosphate <=> Glycerone phosphate (R01015, EC 5.3.1.1). Catalysed by triosephosphate isomerase (TIM): BBI15_01310.
Step 6: D-Glyceraldehyde 3-phosphate <=> 3-Phospho-D-glyceroyl phosphate. D-Glyceraldehyde 3-phosphate + Orthophosphate + NAD+ <=> 3-Phospho-D-glyceroyl phosphate + NADH + H+ (R01061, EC 1.2.1.12, 1.2.1.59). Catalysed by glyceraldehyde 3-phosphate dehydrogenase (phosphorylating): BBI15_01300, BBI15_10730; glyceraldehyde-3-phosphate dehydrogenase (NAD(P)+) (phosphorylating): BBI15_02340. Alternatively: D-Glyceraldehyde 3-phosphate + Orthophosphate + NADP+ <=> 3-Phospho-D-glyceroyl phosphate + NADPH + H+ (R01063, EC 1.2.1.59). Catalysed by glyceraldehyde-3-phosphate dehydrogenase (NAD(P)+) (phosphorylating): BBI15_02340.
Step 7: 3-Phospho-D-glyceroyl phosphate <=> 3-Phospho-D-glycerate. ATP + 3-Phospho-D-glycerate <=> ADP + 3-Phospho-D-glyceroyl phosphate (R01512, EC 2.7.2.3). Catalysed by phosphoglycerate kinase: BBI15_01305.
Step 8: 3-Phospho-D-glycerate <=> 2-Phospho-D-glycerate. 2-Phospho-D-glycerate <=> 3-Phospho-D-glycerate (R01518, EC 5.4.2.11, 5.4.2.12). Catalysed by 2,3-bisphosphoglycerate-dependent phosphoglycerate mutase: BBI15_06745; 2,3-bisphosphoglycerate-independent phosphoglycerate mutase: BBI15_01315.
Step 9: 2-Phospho-D-glycerate <=> Phosphoenolpyruvate. 2-Phospho-D-glycerate <=> Phosphoenolpyruvate + H2O (R00658, EC 4.2.1.11). Catalysed by enolase 1/2/3: BBI15_01320.
Step 10: Phosphoenolpyruvate => Pyruvate. ATP + Pyruvate <=> ADP + Phosphoenolpyruvate (R00200, EC 2.7.1.40). Catalysed by pyruvate kinase: BBI15_02270.

## Citrate cycle (TCA cycle, Krebs cycle) (module M00009, complete in this genome)
Step 1: Acetyl-CoA + Oxaloacetate <=> Citrate. Citrate + CoA <=> Acetyl-CoA + H2O + Oxaloacetate (R00351, EC 2.3.3.1, 2.3.3.5). Catalysed by citrate synthase: BBI15_02280, BBI15_04175, BBI15_12550.
Step 2: Citrate => Isocitrate. Citrate <=> cis-Aconitate + H2O (R01325, EC 4.2.1.3). Catalysed by aconitate hydratase: BBI15_03910. Then: Isocitrate <=> cis-Aconitate + H2O (R01900, EC 4.2.1.3). Catalysed by aconitate hydratase: BBI15_03910. Alternatively: Citrate <=> Isocitrate (R01324, EC 4.2.1.3). Catalysed by aconitate hydratase: BBI15_03910.
Step 3: Isocitrate => 2-Oxoglutarate. Isocitrate + NADP+ <=> Oxalosuccinate + NADPH + H+ (R01899, EC 1.1.1.42). Catalysed by isocitrate dehydrogenase: BBI15_02285. Then: Oxalosuccinate <=> 2-Oxoglutarate + CO2 (R00268, EC 1.1.1.42). Catalysed by isocitrate dehydrogenase: BBI15_02285. Alternatively: Isocitrate + NADP+ <=> 2-Oxoglutarate + CO2 + NADPH + H+ (R00267, EC 1.1.1.42). Catalysed by isocitrate dehydrogenase: BBI15_02285.
Step 4: 2-Oxoglutarate + Enzyme N6-(lipoyl)lysine => [Dihydrolipoyllysine-residue succinyltransferase] S-succinyldihydrolipoyllysine. 2-Oxoglutarate + Thiamin diphosphate <=> 3-Carboxy-1-hydroxypropyl-ThPP + CO2 (R00621, EC 1.2.4.2). Catalysed by 2-oxoglutarate dehydrogenase E1 component: BBI15_04280. Then: 3-Carboxy-1-hydroxypropyl-ThPP + Enzyme N6-(lipoyl)lysine <=> [Dihydrolipoyllysine-residue succinyltransferase] S-succinyldihydrolipoyllysine + Thiamin diphosphate (R03316, EC 1.2.4.2). Catalysed by 2-oxoglutarate dehydrogenase E1 component: BBI15_04280. Alternatively: 2-Oxoglutarate + Enzyme N6-(lipoyl)lysine <=> [Dihydrolipoyllysine-residue succinyltransferase] S-succinyldihydrolipoyllysine + CO2 (R01700, EC 1.2.4.2). Catalysed by 2-oxoglutarate dehydrogenase E1 component: BBI15_04280.
Step 5: [Dihydrolipoyllysine-residue succinyltransferase] S-succinyldihydrolipoyllysine => Succinyl-CoA + Enzyme N6-(dihydrolipoyl)lysine. Succinyl-CoA + Enzyme N6-(dihydrolipoyl)lysine <=> CoA + [Dihydrolipoyllysine-residue succinyltransferase] S-succinyldihydrolipoyllysine (R02570, EC 2.3.1.61). Catalysed by 2-oxoglutarate dehydrogenase E2 component (dihydrolipoamide succinyltransferase): BBI15_04275.
Step 6: Enzyme N6-(dihydrolipoyl)lysine => Enzyme N6-(lipoyl)lysine. Enzyme N6-(dihydrolipoyl)lysine + NAD+ <=> Enzyme N6-(lipoyl)lysine + NADH + H+ (R07618, EC 1.8.1.4). Catalysed by dihydrolipoyl dehydrogenase: BBI15_03485, BBI15_05880, BBI15_10750.
Step 7: Succinyl-CoA <=> Succinate. ATP + Succinate + CoA <=> ADP + Orthophosphate + Succinyl-CoA (R00405, EC 6.2.1.5). Catalysed by succinyl-CoA synthetase alpha subunit: BBI15_05300. Alternatively: Succinyl-CoA + Acetate <=> Acetyl-CoA + Succinate (R10343, EC 2.8.3.18). Catalysed by succinyl-CoA:acetate CoA-transferase: BBI15_09755, BBI15_09765.
Step 8: Succinate <=> Fumarate. Quinone + Succinate <=> Hydroquinone + Fumarate (R02164, EC 1.3.5.1). Catalysed by succinate dehydrogenase flavoprotein subunit: BBI15_02515; succinate dehydrogenase iron-sulfur subunit: BBI15_02520; succinate dehydrogenase cytochrome b subunit: BBI15_02510.
Step 9: Fumarate <=> (S)-Malate. (S)-Malate <=> Fumarate + H2O (R01082, EC 4.2.1.2). Catalysed by fumarate hydratase, class II: BBI15_13865.
Step 10: (S)-Malate => Oxaloacetate. (S)-Malate + NAD+ <=> Oxaloacetate + NADH + H+ (R00342, EC 1.1.1.37). Catalysed by malate dehydrogenase: BBI15_02290. Alternatively: (S)-Malate + Quinone <=> Oxaloacetate + Hydroquinone (R00361, EC 1.1.5.4). Catalysed by malate dehydrogenase (quinone): BBI15_11270.

## Pentose phosphate pathway, non-oxidative phase, fructose-6P => ribose-5P (module M00007, complete in this genome)
Step 1: D-Fructose 6-phosphate + D-Glyceraldehyde 3-phosphate <=> D-Erythrose 4-phosphate + D-Xylulose 5-phosphate (R01067, EC 2.2.1.1). Catalysed by transketolase: BBI15_04970.
Step 2: D-Erythrose 4-phosphate + D-Fructose 6-phosphate <=> Sedoheptulose 7-phosphate + D-Glyceraldehyde 3-phosphate. Sedoheptulose 7-phosphate + D-Glyceraldehyde 3-phosphate <=> D-Erythrose 4-phosphate + D-Fructose 6-phosphate (R08575, EC 2.2.1.2). Catalysed by transaldolase: BBI15_08290.
Step 3: Sedoheptulose 7-phosphate + D-Glyceraldehyde 3-phosphate <=> D-Ribose 5-phosphate + D-Xylulose 5-phosphate (R01641, EC 2.2.1.1). Catalysed by transketolase: BBI15_04970.
Step 4: D-Xylulose 5-phosphate <=> D-Ribulose 5-phosphate. D-Ribulose 5-phosphate <=> D-Xylulose 5-phosphate (R01529, EC 5.1.3.1). Catalysed by ribulose-phosphate 3-epimerase: BBI15_05430.
Step 5: D-Ribulose 5-phosphate <=> D-Ribose 5-phosphate. D-Ribose 5-phosphate <=> D-Ribulose 5-phosphate (R01056, EC 5.3.1.6). Catalysed by ribose 5-phosphate isomerase B: BBI15_08240.

## Glyoxylate cycle (module M00012, complete in this genome)
Step 1: Acetyl-CoA + Oxaloacetate <=> Citrate. Reaction R00351 (BBI15_02280, BBI15_04175, BBI15_12550), as in step 1 of module M00009.
Step 2: Citrate => cis-Aconitate. Reaction R01325 (BBI15_03910), as in step 2 of module M00009.
Step 3: cis-Aconitate => Isocitrate. Reaction R01900 (BBI15_03910), as in step 2 of module M00009.
Step 4: Isocitrate => Glyoxylate. Isocitrate <=> Succinate + Glyoxylate (R00479, EC 4.1.3.1). Catalysed by isocitrate/methylisocitrate lyase: BBI15_06665.
Step 5: Acetyl-CoA + Glyoxylate <=> (S)-Malate. (S)-Malate + CoA <=> Acetyl-CoA + H2O + Glyoxylate (R00472, EC 2.3.3.9). Catalysed by malate synthase: BBI15_06670.
Step 6: (S)-Malate <=> Oxaloacetate. Reaction R00342 (BBI15_02290), as in step 10 of module M00009.

## Glycine cleavage system (module M00621, complete in this genome)
Step 1: Glycine + Lipoylprotein <=> [Protein]-S8-aminomethyldihydrolipoyllysine + CO2 (R03425, EC 1.4.4.2). Catalysed by glycine cleavage system P protein (glycine dehydrogenase) subunit 1: BBI15_03355; glycine cleavage system P protein (glycine dehydrogenase) subunit 2: BBI15_03360.
Step 2: [Protein]-S8-aminomethyldihydrolipoyllysine + Tetrahydrofolate <=> Dihydrolipoylprotein + 5,10-Methylenetetrahydrofolate + Ammonia (R04125, EC 2.1.2.10). Catalysed by glycine cleavage system T protein (aminomethyltransferase): BBI15_03350.
Step 3: Dihydrolipoylprotein => Lipoylprotein. Dihydrolipoylprotein + NAD+ <=> Lipoylprotein + NADH + H+ (R03815, EC 1.8.1.4). Catalysed by dihydrolipoyl dehydrogenase: BBI15_03485, BBI15_05880, BBI15_10750.
Step 4: From the substrate of step 2: Glycine + Tetrahydrofolate => Ammonia + 5,10-Methylenetetrahydrofolate. Glycine + Tetrahydrofolate + NAD+ <=> 5,10-Methylenetetrahydrofolate + Ammonia + CO2 + NADH + H+ (R01221, EC 1.4.1.27). Catalysed by glycine cleavage system P protein (glycine dehydrogenase) subunit 1: BBI15_03355; glycine cleavage system P protein (glycine dehydrogenase) subunit 2: BBI15_03360; dihydrolipoyl dehydrogenase: BBI15_03485, BBI15_05880, BBI15_10750; glycine cleavage system T protein (aminomethyltransferase): BBI15_03350; glycine cleavage system H protein: BBI15_01440.

## Cysteine biosynthesis, serine => cysteine (module M00021, complete in this genome)
Step 1: L-Serine => O-Acetyl-L-serine. L-Serine + Acetyl-CoA <=> O-Acetyl-L-serine + CoA (R00586, EC 2.3.1.30). Catalysed by serine O-acetyltransferase: BBI15_12180.
Step 2: O-Acetyl-L-serine + Hydrogen sulfide => L-Cysteine. O-Acetyl-L-serine + Hydrogen sulfide <=> L-Cysteine + Acetate (R00897, EC 2.5.1.47). Catalysed by cysteine synthase: BBI15_12020, BBI15_16225.

## Reductive pentose phosphate cycle (Calvin cycle) (module M00165, partly present)
Step 1: CO2 + D-Ribulose 1,5-bisphosphate => 3-Phospho-D-glycerate. Reaction R00024. No gene is listed for this step.
Step 2: 3-Phospho-D-glycerate <=> 3-Phospho-D-glyceroyl phosphate. Reaction R01512 (BBI15_01305), as in step 7 of module M00001.
Step 3: 3-Phospho-D-glyceroyl phosphate <=> D-Glyceraldehyde 3-phosphate. Reaction R01061 (BBI15_01300, BBI15_10730, BBI15_02340), as in step 6 of module M00001. Alternatively: Reaction R01063 (BBI15_02340), as in step 6 of module M00001.
Step 4: D-Glyceraldehyde 3-phosphate <=> Glycerone phosphate. Reaction R01015 (BBI15_01310), as in step 5 of module M00001.
Step 5: D-Glyceraldehyde 3-phosphate + Glycerone phosphate <=> D-Fructose 1,6-bisphosphate. Reaction R01068 (BBI15_16040, BBI15_08295), as in step 4 of module M00001.
Step 6: D-Fructose 1,6-bisphosphate => D-Fructose 6-phosphate. D-Fructose 1,6-bisphosphate + H2O <=> D-Fructose 6-phosphate + Orthophosphate (R00762, EC 3.1.3.11). Catalysed by fructose-1,6-bisphosphatase II: BBI15_08280.
Step 7: D-Fructose 6-phosphate + D-Glyceraldehyde 3-phosphate <=> D-Erythrose 4-phosphate + D-Xylulose 5-phosphate. Reaction R01067 (BBI15_04970), as in step 1 of module M00007.
Step 8: D-Erythrose 4-phosphate + Glycerone phosphate => Sedoheptulose 1,7-bisphosphate. Sedoheptulose 1,7-bisphosphate <=> Glycerone phosphate + D-Erythrose 4-phosphate (R01829, EC 4.1.2.13). Catalysed by fructose-bisphosphate aldolase, class I: BBI15_16040; fructose-bisphosphate aldolase, class II: BBI15_08295.
Step 9: From the product of step 7: D-Erythrose 4-phosphate + D-Fructose 6-phosphate <=> Sedoheptulose 7-phosphate + D-Glyceraldehyde 3-phosphate. Reaction R08575 (BBI15_08290), as in step 2 of module M00007.
Step 10: From the product of step 8: Sedoheptulose 1,7-bisphosphate => Sedoheptulose 7-phosphate. Reaction R01845. No gene is listed for this step.
Step 11: Sedoheptulose 7-phosphate + D-Glyceraldehyde 3-phosphate <=> D-Ribose 5-phosphate + D-Xylulose 5-phosphate. Reaction R01641 (BBI15_04970), as in step 3 of module M00007.
Step 12: D-Ribose 5-phosphate <=> D-Ribulose 5-phosphate. Reaction R01056 (BBI15_08240), as in step 5 of module M00007.
Step 13: From the product of step 11: D-Xylulose 5-phosphate <=> D-Ribulose 5-phosphate. Reaction R01529 (BBI15_05430), as in step 4 of module M00007.
Step 14: D-Ribulose 5-phosphate => D-Ribulose 1,5-bisphosphate. Reaction R01523. No gene is listed for this step.

## Pentose phosphate pathway (Pentose phosphate cycle) (module M00004, partly present)
Step 1: beta-D-Glucose 6-phosphate => D-Glucono-1,5-lactone 6-phosphate. Reaction R02736 or R10907. No gene is listed for this step.
Step 2: D-Glucono-1,5-lactone 6-phosphate => 6-Phospho-D-gluconate. D-Glucono-1,5-lactone 6-phosphate + H2O <=> 6-Phospho-D-gluconate (R02035, EC 3.1.1.31). Catalysed by 6-phosphogluconolactonase: BBI15_13410.
Step 3: 6-Phospho-D-gluconate => D-Ribulose 5-phosphate. 6-Phospho-D-gluconate + NADP+ <=> D-Ribulose 5-phosphate + CO2 + NADPH + H+ (R01528, EC 1.1.1.44). Catalysed by 6-phosphogluconate dehydrogenase: BBI15_03730. Alternatively: 6-Phospho-D-gluconate + NAD+ <=> D-Ribulose 5-phosphate + CO2 + NADH + H+ (R10221, EC 1.1.1.343). Catalysed by 6-phosphogluconate dehydrogenase: BBI15_03730.
Step 4: D-Ribulose 5-phosphate <=> D-Xylulose 5-phosphate. Reaction R01529 (BBI15_05430), as in step 4 of module M00007.
Step 5: From the product of step 3: D-Ribulose 5-phosphate <=> D-Ribose 5-phosphate. Reaction R01056 (BBI15_08240), as in step 5 of module M00007.
Step 6: D-Ribose 5-phosphate + D-Xylulose 5-phosphate <=> Sedoheptulose 7-phosphate + D-Glyceraldehyde 3-phosphate. Reaction R01641 (BBI15_04970), as in step 3 of module M00007.
Step 7: Sedoheptulose 7-phosphate + D-Glyceraldehyde 3-phosphate <=> D-Erythrose 4-phosphate + D-Fructose 6-phosphate. Reaction R08575 (BBI15_08290), as in step 2 of module M00007.
Step 8: D-Erythrose 4-phosphate + D-Xylulose 5-phosphate <=> D-Fructose 6-phosphate + D-Glyceraldehyde 3-phosphate. Reaction R01067 (BBI15_04970), as in step 1 of module M00007.
Step 9: D-Fructose 6-phosphate <=> alpha-D-Glucose 6-phosphate. Reaction R13199 (BBI15_00125), as in step 2 of module M00001.
Step 10: alpha-D-Glucose 6-phosphate <=> beta-D-Glucose 6-phosphate (R02739, EC 5.3.1.9). Catalysed by glucose-6-phosphate isomerase: BBI15_00125.

## Propanoyl-CoA metabolism, propanoyl-CoA => succinyl-CoA (module M00741, partly present)
Step 1: Propanoyl-CoA => (S)-Methylmalonyl-CoA. ATP + Propanoyl-CoA + HCO3- <=> ADP + Orthophosphate + (S)-Methylmalonyl-CoA (R01859, EC 6.4.1.3). Catalysed by propionyl-CoA carboxylase beta subunit: BBI15_03535.
Step 2: (S)-Methylmalonyl-CoA => (R)-Methylmalonyl-CoA. (R)-Methylmalonyl-CoA <=> (S)-Methylmalonyl-CoA (R02765, EC 5.1.99.1). Catalysed by methylmalonyl-CoA/ethylmalonyl-CoA epimerase: BBI15_03530.
Step 3: (R)-Methylmalonyl-CoA <=> Succinyl-CoA (R00833, EC 5.4.99.2). Catalysed by methylmalonyl-CoA mutase: BBI15_03505, BBI15_03510.

## Serine biosynthesis, glycerate-3P => serine (module M00020, partly present)
Step 1: 3-Phospho-D-glycerate => 3-Phosphonooxypyruvate. 3-Phospho-D-glycerate + NAD+ <=> 3-Phosphonooxypyruvate + NADH + H+ (R01513, EC 1.1.1.95). Catalysed by D-3-phosphoglycerate dehydrogenase / 2-oxoglutarate reductase: BBI15_09180.
Step 2: 3-Phosphonooxypyruvate => O-Phospho-L-serine. Reaction R04173. No gene is listed for this step.
Step 3: O-Phospho-L-serine => L-Serine. O-Phospho-L-serine + H2O <=> L-Serine + Orthophosphate (R00582, EC 3.1.3.3). Catalysed by phosphoserine phosphatase: BBI15_09175.

## Further reactions
Acetyl-CoA => Malonyl-CoA. ATP + Acetyl-CoA + HCO3- <=> ADP + Orthophosphate + Malonyl-CoA (R00742, EC 6.4.1.2). Catalysed by acetyl-CoA carboxylase, biotin carboxylase subunit: BBI15_03395, BBI15_05690; acetyl-CoA carboxylase carboxyl transferase subunit alpha: BBI15_02260; acetyl-CoA carboxylase carboxyl transferase subunit beta: BBI15_02255; acetyl-CoA carboxylase biotin carboxyl carrier protein: BBI15_03390, BBI15_05685.
Crotonoyl-CoA <=> (S)-3-Hydroxybutanoyl-CoA. (S)-3-Hydroxybutanoyl-CoA <=> Crotonoyl-CoA + H2O (R03026, EC 4.2.1.150). Catalysed by short-chain-enoyl-CoA hydratase: BBI15_01125, BBI15_09115.
(S)-3-Hydroxybutanoyl-CoA <=> Acetoacetyl-CoA. (S)-3-Hydroxybutanoyl-CoA + NAD+ <=> Acetoacetyl-CoA + NADH + H+ (R01975, EC 1.1.1.35). Catalysed by 3-hydroxyacyl-CoA dehydrogenase: BBI15_01420.
Acetoacetyl-CoA <=> Acetyl-CoA. 2 Acetyl-CoA <=> CoA + Acetoacetyl-CoA (R00238, EC 2.3.1.9). Catalysed by acetyl-CoA C-acetyltransferase: BBI15_04950, BBI15_08345.
(R)-3-Hydroxybutanoyl-CoA <=> Crotonoyl-CoA. (R)-3-Hydroxybutanoyl-CoA <=> Crotonoyl-CoA + H2O (R03027, EC 4.2.1.55). Catalysed by 3-hydroxybutyryl-CoA dehydratase: BBI15_02295.
(2S)-Ethylmalonyl-CoA <=> (2R)-Ethylmalonyl-CoA (R09979, EC 5.1.99.1). Catalysed by methylmalonyl-CoA/ethylmalonyl-CoA epimerase: BBI15_03530.
Pyruvate => Oxaloacetate. ATP + Pyruvate + HCO3- <=> ADP + Orthophosphate + Oxaloacetate (R00344, EC 6.4.1.1). Catalysed by pyruvate carboxylase: BBI15_05800.
Hydrogen peroxide => Oxygen. 2 Hydrogen peroxide <=> Oxygen + 2 H2O (R00009, EC 1.11.1.6). Catalysed by catalase: BBI15_08925, BBI15_09700, BBI15_13535.
Glycine => L-Serine. 5,10-Methylenetetrahydrofolate + Glycine + H2O <=> Tetrahydrofolate + L-Serine (R00945, EC 2.1.2.1). Catalysed by glycine hydroxymethyltransferase: BBI15_08230.
(S)-Malate <=> Pyruvate. (S)-Malate + NAD+ <=> Pyruvate + CO2 + NADH + H+ (R00214, EC 1.1.1.38). Catalysed by malate dehydrogenase (oxaloacetate-decarboxylating): BBI15_06815.
Acetate => Acetyl-CoA. ATP + Acetate + CoA <=> AMP + Diphosphate + Acetyl-CoA (R00235, EC 6.2.1.1). Catalysed by acetyl-CoA synthetase: BBI15_02085, BBI15_02150, BBI15_08775.
Formate + Tetrahydrofolate => 10-Formyltetrahydrofolate. Tetrahydrofolate + Formate + ATP <=> ADP + Orthophosphate + 10-Formyltetrahydrofolate (R00943, EC 6.3.4.3). Catalysed by formate--tetrahydrofolate ligase: BBI15_13335.
10-Formyltetrahydrofolate => 5,10-Methenyltetrahydrofolate. 5,10-Methenyltetrahydrofolate + H2O <=> 10-Formyltetrahydrofolate + H+ (R01655, EC 3.5.4.9). Catalysed by methylenetetrahydrofolate dehydrogenase (NADP+) / methenyltetrahydrofolate cyclohydrolase: BBI15_03410.
5,10-Methenyltetrahydrofolate => 5,10-Methylenetetrahydrofolate. 5,10-Methylenetetrahydrofolate + NADP+ <=> 5,10-Methenyltetrahydrofolate + NADPH (R01220, EC 1.5.1.5). Catalysed by methylenetetrahydrofolate dehydrogenase (NADP+) / methenyltetrahydrofolate cyclohydrolase: BBI15_03410.
Propanoyl-CoA => Propenoyl-CoA. Electron-transferring flavoprotein + Propanoyl-CoA <=> Reduced electron-transferring flavoprotein + Propenoyl-CoA (R04432, EC 1.3.8.1). Catalysed by butyryl-CoA dehydrogenase: BBI15_08330.
Oxaloacetate => Phosphoenolpyruvate. ATP + Oxaloacetate <=> ADP + Phosphoenolpyruvate + CO2 (R00341, EC 4.1.1.49). Catalysed by phosphoenolpyruvate carboxykinase (ATP): BBI15_01890.
D-Ribose 5-phosphate <=> 5-Phospho-alpha-D-ribose 1-diphosphate. ATP + D-Ribose 5-phosphate <=> AMP + 5-Phospho-alpha-D-ribose 1-diphosphate (R01049, EC 2.7.6.1). Catalysed by ribose-phosphate pyrophosphokinase: BBI15_07825, BBI15_11920.
2-Oxoglutarate <=> L-Glutamate. L-Glutamate + NADP+ + H2O <=> 2-Oxoglutarate + Ammonia + NADPH + H+ (R00248, EC 1.4.1.3). Catalysed by glutamate dehydrogenase (NAD(P)+): BBI15_13540.
(Z)-But-2-ene-1,2,3-tricarboxylate <=> (2S,3R)-3-Hydroxybutane-1,2,3-tricarboxylate. (2S,3R)-3-Hydroxybutane-1,2,3-tricarboxylate <=> (Z)-But-2-ene-1,2,3-tricarboxylate + H2O (R04425, EC 4.2.1.99). Catalysed by aconitate hydratase A / 2-methylisocitrate dehydratase: BBI15_03910.
Pyruvate => Acetyl-CoA. Pyruvate + CoA + NAD+ <=> Acetyl-CoA + CO2 + NADH + H+ (R00209, EC 1.2.1.104). Catalysed by pyruvate dehydrogenase E1 component subunit alpha: BBI15_05895; pyruvate dehydrogenase E1 component subunit beta: BBI15_05890; dihydrolipoyl dehydrogenase: BBI15_03485, BBI15_05880, BBI15_10750; pyruvate dehydrogenase E2 component (dihydrolipoyllysine-residue acetyltransferase): BBI15_05885.
Butanoyl-CoA => Crotonoyl-CoA. Butanoyl-CoA + FAD <=> FADH2 + Crotonoyl-CoA (R01175, EC 1.3.8.1). Catalysed by butyryl-CoA dehydrogenase: BBI15_08330.
(S)-3-Hydroxybutanoyl-CoA <=> Acetoacetyl-CoA. (S)-3-Hydroxybutanoyl-CoA + NADP+ <=> Acetoacetyl-CoA + NADPH + H+ (R01976, EC 1.1.1.157). Catalysed by 3-hydroxybutyryl-CoA dehydrogenase: BBI15_07780, BBI15_08340, BBI15_09110.
2-Oxoglutarate => Succinyl-CoA. 2-Oxoglutarate + CoA + NAD+ <=> Succinyl-CoA + CO2 + NADH + H+ (R08549, EC 1.2.1.105). Catalysed by 2-oxoglutarate dehydrogenase E1 component: BBI15_04280; dihydrolipoyl dehydrogenase: BBI15_03485, BBI15_05880, BBI15_10750; 2-oxoglutarate dehydrogenase E2 component (dihydrolipoamide succinyltransferase): BBI15_04275.
alpha-D-Glucose 6-phosphate <=> beta-D-Fructose 6-phosphate (R02740, EC 5.3.1.9). Catalysed by glucose-6-phosphate isomerase: BBI15_00125.
L-Serine => Ammonia + Pyruvate. L-Serine <=> Pyruvate + Ammonia (R00220, EC 4.3.1.17, 4.3.1.19). Catalysed by L-serine dehydratase: BBI15_05405, BBI15_05410; threonine dehydratase: BBI15_13555, BBI15_16050.
D-Gluconic acid => 6-Phospho-D-gluconate. ATP + D-Gluconic acid <=> ADP + 6-Phospho-D-gluconate (R01737, EC 2.7.1.12). Catalysed by gluconokinase: BBI15_03740.
Formaldehyde => Formate. S-(Hydroxymethyl)glutathione + NAD+ <=> S-Formylglutathione + NADH + H+ (R06983, EC 1.1.1.284). Catalysed by S-(hydroxymethyl)glutathione dehydrogenase / alcohol dehydrogenase: BBI15_08720.
Formamide => Formate + Ammonia. Formamide + H2O <=> Formate + Ammonia (R00524, EC 3.5.1.49). Catalysed by formamidase: BBI15_13400.

## Modules complete in this genome
Cysteine biosynthesis, serine => cysteine (M00021)
Citrate cycle, first carbon oxidation, oxaloacetate => 2-oxoglutarate (M00010)
Citrate cycle, second carbon oxidation, 2-oxoglutarate => oxaloacetate (M00011)
Glyoxylate cycle (M00012)
Glycolysis, core module involving three-carbon compounds (M00002)
PRPP biosynthesis, ribose-5P => PRPP (M00005)
Glycolysis (Embden-Meyerhof pathway), glucose => pyruvate (M00001)
Pentose phosphate pathway, non-oxidative phase, fructose-6P => ribose-5P (M00007)
Citrate cycle (TCA cycle, Krebs cycle) (M00009)
Glycine cleavage system (M00621)
Pyruvate oxidation, pyruvate => acetyl-CoA (M00307)
